AGORA 1.03 Parasutterella excrementihominis YIT 11859: Inositol phosphate metabolism
Organism: Parasutterella excrementihominis YIT 11859
3 reactions and 1 gene.

1. Myo-Inositol 1-Phosphatase, EC 3.1.3.25
   H2O + 1D-myo-inositol 1-phosphate(2-) → myo-inositol + phosphate  (cytosol)
   Genes: g.3277.peg.2088

2. Myo-Inositol 3-Phosphatase, EC 3.1.3.25
   H2O + 1D-myo-inositol 3-phosphate(2-) → myo-inositol + phosphate  (cytosol)
   Genes: g.3277.peg.2088

3. Myo-Inositol 4-Phosphatase, EC 3.1.3.25
   H2O + 1D-myo-inositol 4-phosphate(2-) → myo-inositol + phosphate  (cytosol)
   Genes: g.3277.peg.2088